KBase model GCF_000007125.1: Lysine biosynthesis
Organism: Brucella melitensis bv. 1 str. 16M
9 reactions and 6 genes.
The model file names no subsystems; reactions are grouped by the subsystem or pathway that their identifiers have in BiGG, VMH, KEGG or MetaCyc, so a group may be only a fragment of its pathway.

- 2-Oxoglutarate + L-2-Aminoadipate <=> L-Glutamate + 2-Oxoadipate in the cytosol. L-2-Aminoadipate:2-oxoglutarate aminotransferase (EC 2.6.1.39), encoded by BME_RS03120. KEGG R01939.
- L-2-Amino-6-oxopimelate => H2O + H+ + tetrahydrodipicolinate in the cytosol. rxn03012 (EC 3.5.99.-), no gene assigned. KEGG R04336.
- CoA + N-Succinyl-L-2-amino-6-oxopimelate => H2O + Succinyl-CoA + tetrahydrodipicolinate in the cytosol. Succinyl-CoA:2,3,4,5-tetrahydropyridine-2,6-dicarboxylate N-succinyltransferase (EC 2.3.1.117), encoded by dapD. KEGG R04365.
- H2O + N-Succinyl-L-2,6-diaminopimelate <=> Succinate + LL-2,6-Diaminopimelate in the cytosol. N-Succinyl-LL-2,6-diaminoheptanedioate amidohydrolase (EC 3.5.1.18), encoded by dapE. KEGG R02734.
- LL-2,6-Diaminopimelate <=> meso-2,6-Diaminopimelate in the cytosol. LL-2,6-Diaminoheptanedioate 2-epimerase (EC 5.1.1.7), encoded by dapF. KEGG R02735.
- ATP + meso-2,6-Diaminopimelate + UDP-N-acetylmuramoyl-L-alanyl-D-glutamate => ADP + Phosphate + H+ + UDP-N-acetylmuramoyl-L-alanyl-D-gamma-glutamyl-meso-2-6-diaminopimelate in the cytosol. UDP-N-acetylmuramoyl-L-alanyl-D-glutamate:(L)-meso-2,6-diaminoheptanedioate gamma-ligase (ADP-forming) (EC 6.3.2.13), encoded by BME_RS02855. KEGG R02788.
- ATP + Ala-Ala + UDP-N-acetylmuramoyl-L-alanyl-D-gamma-glutamyl-meso-2-6-diaminopimelate => ADP + Phosphate + H+ + UDP-N-acetylmuramoyl-L-alanyl-D-glutamyl-6-carboxy-L-lysyl-D-alanyl- D-alanine in the cytosol. UDP-N-acetylmuramoyl-L-alanyl-D-glutamyl-meso-2,6-diaminoheptanedioate:D-alanyl-D-alanine ligase(ADP-forming) (EC 6.3.2.10, 6.3.2.15), no gene assigned. KEGG R04617.
- H+ + meso-2,6-Diaminopimelate => CO2 + L-Lysine in the cytosol. meso-2,6-diaminoheptanedioate carboxy-lyase (L-lysine-forming) (EC 4.1.1.20), encoded by lysA. KEGG R00451.
- NADPH + H+ + Dihydrodipicolinate => NADP + tetrahydrodipicolinate in the cytosol. 2,3,4,5-Tetrahydrodipicolinate:NADP+ oxidoreductase (EC 1.3.1.26), no gene assigned. KEGG R04199.

Genes: dapF, BME_RS03120, BME_RS02855, lysA, dapD, dapE